model_thermofilum_v4 (SophiaSantos/DesignOptimizationMicrobialCommunities): Synthesis and degradation of ketone bodies
Organism: an organism or community that the file does not name
3 reactions and 2 genes.

- Acetoacetyl-CoA + H2O + Acetyl-CoA => (S)-3-Hydroxy-3-methylglutaryl-CoA + CoA in the cytoplasmic. H2O + Acetyl-CoA + Acetoacetyl-CoA => (S)-3-Hydroxy-3-methylglutaryl-CoA + CoA (EC 2.3.3.10), no gene assigned.
- (S)-3-Hydroxy-3-methylglutaryl-CoA => Acetoacetate + Acetyl-CoA in the cytoplasmic. (S)-3-Hydroxy-3-methylglutaryl-CoA => Acetyl-CoA + Acetoacetate (EC 4.1.3.4), no gene assigned.
- 2 Acetyl-CoA <=> Acetoacetyl-CoA + CoA in the cytoplasmic. 2 Acetyl-CoA <=> CoA + Acetoacetyl-CoA (EC 2.3.1.9, 2.3.1.16), encoded by N186_RS09355 or N186_RS05180.